One subsystem of NT5020 (franciscozorrilla/melanie_screen_GEMs), a genome-scale metabolic model of an organism or community that the file does not name: 3 reactions and 2 genes.
The model file names no subsystems; reactions are grouped by the subsystem or pathway that their identifiers have in BiGG, VMH, KEGG or MetaCyc, so a group may be only a fragment of its pathway.

1. L-arginine transport via ABC system, EC 3.6.3.21
   ATP [cytosol] + H2O [cytosol] + L-Arginine [extracellular space] -> ADP [cytosol] + L-Arginine [cytosol] + H+ [cytosol] + Phosphate [cytosol]
   Genes: NC_014371_1_215 or NC_014371_1_873

2. L-lysine transport via ABC system, EC 3.6.3.21
   ATP [cytosol] + H2O [cytosol] + L-Lysine [extracellular space] -> ADP [cytosol] + H+ [cytosol] + L-Lysine [cytosol] + Phosphate [cytosol]
   Genes: NC_014371_1_873

3. L-threonine transport via ABC system
   ATP [cytosol] + H2O [cytosol] + L-Threonine [extracellular space] -> ADP [cytosol] + H+ [cytosol] + Phosphate [cytosol] + L-Threonine [cytosol]

Subsystem: ATP-driven transport